blankName (saracardoso/Metabolic_Models): Transport reactions (part 14 of 21)
Organism: Homo sapiens
4034 reactions and 586 genes.

reaction | equation | compartment | EC | gene rule | PMID
MAR03867 | formaldehyde [cytosol] => formaldehyde [peroxisome] | several | - | - | - Closed in the default model.
MAR08531 | formaldehyde [cytosol] => formaldehyde [lysosome] | several | - | - | - Closed in the default model.
MAR02351: Facilitated Diffusion | Pi [cytosol] => Pi [extracellular] | several | 4.2.1.1 | - | 10938543, 11493685, 12713833, 12747791, 14640555, 17259996, 17504134, 17826101, 7011879, 7672338 Closed in the default model.
MAR02379: Postulated Transport Reaction | palmitoleoyl-CoA [cytosol] <=> palmitoleoyl-CoA [mitochondria] | several | 2.3.1.86 | - | -
MAR02479: Utilized Transport | gamma-linolenoyl-CoA [cytosol] => gamma-linolenoyl-CoA [endoplasmic reticulum] | several | - | - | 10049700, 10574970, 11389679, 11557028, 11564694, 12824232, 12930836, 14574404, 16288981, 911815 Closed in the default model.
MAR02481: Utilized Transport | dihomo-gamma-linolenoyl-CoA [cytosol] <=> dihomo-gamma-linolenoyl-CoA [endoplasmic reticulum] | several | - | - | 10049700, 10574970, 11389679, 11557028, 11564694, 12824232, 12930836, 14574404, 16288981, 911815
MAR04411: Phosphate Transport In/Out via Na+ Symporter | 1.5 Na+ [extracellular] + Pi [extracellular] <=> 1.5 Na+ [cytosol] + Pi [cytosol] | several | - | SLC20A1 or SLC20A2 | 12759754
MAR04645: Transport of Acetylcarnitine from Peroxisomes to Cytosol | O-acetylcarnitine [peroxisome] => O-acetylcarnitine [cytosol] | several | - | SLC25A20 | 11257506 Closed in the default model.
MAR00060: O-Acetylcarnintine Transport into Mitochondria via Diffusion | O-acetylcarnitine [cytosol] => O-acetylcarnitine [mitochondria] | several | 3.1.3.2 | SLC25A20 | 14598172, 977593 Closed in the default model.
MAR09912: Transport of O-Acetylcarnitine | Na+ [cytosol] + O-acetylcarnitine [cytosol] <=> Na+ [extracellular] + O-acetylcarnitine [extracellular] | several | - | SLC22A5 | -
MAR11250: Transport of Acetyl Carnitine | O-acetylcarnitine [extracellular] => O-acetylcarnitine [cytosol] | several | - | - | - Closed in the default model.
MAR04782: Transport of Dimethylnonanoylcarnitine from Peroxisomes to Cytosol | 4,8-dimethylnonanoylcarnitine [peroxisome] => 4,8-dimethylnonanoylcarnitine [cytosol] | several | - | SLC25A20 | - Closed in the default model.
MAR04793: Transport of Docosapentenoylcoa into Peroxisomes. | (4Z,7Z,10Z,13Z,16Z)-docosapentaenoyl-CoA [cytosol] + ATP [cytosol] + H2O [cytosol] => (4Z,7Z,10Z,13Z,16Z)-docosapentaenoyl-CoA [peroxisome] + ADP [cytosol] + H+ [cytosol] + Pi [cytosol] | several | - | ABCD1 and ABCD2 | 18854420 Closed in the default model.
MAR04803: Transport of 13-Docosenoylcoa into Peroxisomes | ATP [cytosol] + H2O [cytosol] + 13-Docosenoyl Coenzyme A [cytosol] => ADP [cytosol] + H+ [cytosol] + Pi [cytosol] + 13-Docosenoyl Coenzyme A [peroxisome] | several | - | ABCD1 and ABCD2 | 18854420 Closed in the default model.
MAR04811: Transport of Behenoylcoa into Peroxisomes | ATP [cytosol] + docosanoyl-CoA [cytosol] + H2O [cytosol] => ADP [cytosol] + docosanoyl-CoA [peroxisome] + H+ [cytosol] + Pi [cytosol] | several | - | ABCD1 and ABCD2 | 18854420 Closed in the default model.
MAR06597: Transport of Nervonylcoa into Peroxisomes | (15Z)-tetracosenoyl-CoA [cytosol] + ATP [cytosol] + H2O [cytosol] => (15Z)-tetracosenoyl-CoA [peroxisome] + ADP [cytosol] + H+ [cytosol] + Pi [cytosol] | several | - | ABCD1 and ABCD2 | 18854420 Closed in the default model.
MAR06779: Transport of Phytanoylcoa from Cytosol to Peroxisomes. | ATP [cytosol] + H2O [cytosol] + phytanoyl-CoA [cytosol] => ADP [cytosol] + H+ [cytosol] + phytanoyl-CoA [peroxisome] + Pi [cytosol] | several | - | ABCD3 | 11356164 Closed in the default model.
MAR06816: Transport of Stearidonylcoa into Peroxisomes. | (6Z,9Z,12Z,15Z)-octadecatetraenoyl-CoA [cytosol] + ATP [cytosol] + H2O [cytosol] => ADP [cytosol] + H+ [cytosol] + Pi [cytosol] + (6Z,9Z,12Z,15Z)-octadecatetraenoyl-CoA [peroxisome] | several | - | ABCD1 | -
MAR06862: Transport of Alanylalanine by the Apical Pept1 Amino Acid Transporters | H+ [extracellular] + D-alanyl-D-alanine [extracellular] => H+ [cytosol] + D-alanyl-D-alanine [cytosol] | several | - | SLC15A1 | 7858848, 14965252, 14977407, 10330047
MAR06871: Transport of L-Carnosine by the Apical Pept1 Amino Acid Transporters | H+ [extracellular] + carnosine [extracellular] => carnosine [cytosol] + H+ [cytosol] | several | - | SLC15A1 | 7858848, 14965252, 14977407, 10330047 Closed in the default model.
MAR09821: Transport of Carnosine | carnosine [extracellular] <=> carnosine [cytosol] | several | - | - | -
MAR06899: Transport of Glycyl-Glycine by the Apical Pept1 Amino Acid Transporters | Glycyl-Glycine [extracellular] => Glycyl-Glycine [cytosol] | several | - | SLC15A1 | 7858848, 14965252, 14977407, 10330047
MAR06900: Transport of Glycylphenylalanine by the Apical Pept1 Amino Acid Transporters | H+ [extracellular] + Glycyl-Phenylalanine [extracellular] => H+ [cytosol] + Glycyl-Phenylalanine [cytosol] | several | - | SLC15A1 | 7858848, 14965252, 14977407, 10330047 Closed in the default model.
MAR06917: Transport of Glycylsarcosine by the Apical Pept1 Amino Acid Transporters | H+ [extracellular] + Glycylsarcosine [extracellular] => H+ [cytosol] + Glycylsarcosine [cytosol] | several | - | SLC15A1 | 7858848, 14965252, 14977407, 10330047
MAR07101: Transport of L-Histidine by Hpt3 Or Hpt4 Peptide Transporters | H+ [lysosome] + histidine [lysosome] => H+ [cytosol] + histidine [cytosol] | several | - | SLC15A3 or SLC15A4 | 16289537, 12905028, 17681807
MAR07148: Transport of Leucylglycine by the Apical Pept1 Amino Acid Transporters | H+ [extracellular] + Leucyl-Glycine [extracellular] => H+ [cytosol] + Leucyl-Glycine [cytosol] | several | - | SLC15A1 | 7858848, 14965252, 14977407, 10330047 Closed in the default model.
MAR08979: Hydrolysis of Leucylglycine | H2O + Leucyl-Glycine => glycine + leucine | cytosol | - | - | - Closed in the default model.
MAR07658: Efflux of Alpha-Tocopherol into the Lyphatics in Chylomicrons | alpha-tocopherol [cytosol] + ATP [cytosol] + H2O [cytosol] => ADP [cytosol] + alpha-tocopherol [extracellular] + H+ [cytosol] + Pi [cytosol] | several | - | ABCA1 | 15213020, 17320165 Closed in the default model.
MAR07751: Transport of 3Aib_D into Mitochondria | D-3-amino-isobutanoate [cytosol] => D-3-amino-isobutanoate [mitochondria] | several | - | - | - Closed in the default model.
MAR07805: Diffusion of S-Adenosyl-L-Homocysteine | SAH [mitochondria] <=> SAH [cytosol] | several | - | - | 8283303
MAR07819: Transport of Q10 | ubiquinone [extracellular] <=> ubiquinone [cytosol] | several | - | - | -
MAR07821: Transport of dATP into Mitochondria | dATP [cytosol] => dATP [mitochondria] | several | - | - | 16816105, 17403938 Closed in the default model.
MAR07823: Transport of dCTP into Mitochondria | dCTP [cytosol] => dCTP [mitochondria] | several | - | - | 16816105, 17403938 Closed in the default model.
MAR07926: Transport of dGTP into Mitochondria | dGTP [cytosol] => dGTP [mitochondria] | several | - | - | 16816105, 17403938 Closed in the default model.
MAR08111: Transport of Dihydroxyacetone Phosphate into Cytosol | DHAP [mitochondria] => DHAP [cytosol] | several | - | - | - Closed in the default model.
MAR04393 | DHAP [cytosol] => DHAP [peroxisome] | several | - | - | 17045662 Closed in the default model.
MAR08301: Transport of dTTP into Mitochondria | dTTP [cytosol] => dTTP [mitochondria] | several | - | - | 16816105, 17403938 Closed in the default model.
MAR08969: Acid Phosphatase (FMN), Extracellular | H2O + FMN => Pi + riboflavin | extracellular | - | ACP1 or ALPI | - Closed in the default model.
MAR06505 | riboflavin [cytosol] <=> riboflavin [extracellular] | several | - | - | -
MAR08730 | ATP [cytosol] + H2O [cytosol] + riboflavin [extracellular] => ADP [cytosol] + H+ [cytosol] + Pi [cytosol] + riboflavin [cytosol] | several | - | SLC52A3 | - Closed in the default model.
MAR09910: Secretion of Riboflavin | ATP [cytosol] + H2O [cytosol] + riboflavin [cytosol] => ADP [cytosol] + H+ [cytosol] + Pi [cytosol] + riboflavin [extracellular] | several | - | SLC52A1 or SLC52A2 | 21854757, 20463145 Closed in the default model.
MAR08976: K Transport | H+ [cytosol] + K+ [extracellular] => H+ [extracellular] + K+ [cytosol] | several | - | - | - Closed in the default model.
MAR08980: Transport Reaction for Malate | malate [peroxisome] => malate [cytosol] | several | - | - | 17173541 Closed in the default model.
MAR08982: Transport of NAD into Mitochondria | NAD+ [cytosol] => NAD+ [mitochondria] | several | - | - | - Closed in the default model.
MAR08986: (R)-Pantetheine Amidohydrolase | H2O + pantetheine => pantothenate + cysteamine | extracellular | - | - | -
MAR07817: Cysteamine:Oxygen Oxidoreductase, Extracellular | O2 + cysteamine => H+ + hypotaurine | extracellular | - | - | - Closed in the default model.
MAR04721 | Na+ [extracellular] + pantothenate [extracellular] => Na+ [cytosol] + pantothenate [cytosol] | several | - | SLC5A6 | 10334869, 12603856, 17024033, 9516450 Closed in the default model.
MAR07191: Release of Pantothenate | pantothenate [cytosol] => pantothenate [extracellular] | several | - | - | 21749321 Closed in the default model.
MAR08930 | ATP [cytosol] + H2O [cytosol] + 2 Na+ [extracellular] + pantothenate [extracellular] => ADP [cytosol] + H+ [cytosol] + 2 Na+ [cytosol] + pantothenate [cytosol] + Pi [cytosol] | several | - | SLC5A6 | - Closed in the default model.
MAR09057: Transport of (R)-Pantothenate | pantothenate [extracellular] <=> pantothenate [cytosol] | several | - | - | -
MAR09607 | 2 Na+ [extracellular] + pantothenate [extracellular] => 2 Na+ [cytosol] + pantothenate [cytosol] | several | - | SLC5A6 | - Closed in the default model.
MAR01636: Pantothenate Sodium Symporter Ii | ATP [cytosol] + H2O [cytosol] + Na+ [extracellular] + pantothenate [extracellular] => ADP [cytosol] + H+ [cytosol] + Na+ [cytosol] + pantothenate [cytosol] + Pi [cytosol] | several | - | SLC5A6 | 10329687, 10334869, 12646417, 15561972, 9516450 Closed in the default model.
MAR08987: Diphopshate Transporter, Mitochondrial | PPi [cytosol] => PPi [mitochondria] | several | - | - | - Closed in the default model.
MAR08990: Phosphopantetheine Adenylyltransferase, Extracellular | ATP + H+ + phosphopantetheine => PPi + dephospho-CoA | extracellular | - | - | - Closed in the default model.
MAR08991: Transport of Ubiquinol into Lymph | ubiquinol [cytosol] <=> ubiquinol [extracellular] | several | - | - | 17482886
MAR08994: Secretion of Sulfocysteine into Extracellular Space | S-Sulfo-L-Cysteine [cytosol] => S-Sulfo-L-Cysteine [extracellular] | several | - | - | 2621485 Closed in the default model.
MAR08997: Transport of Ubiquinol into Cytosol | ubiquinol [mitochondria] <=> ubiquinol [cytosol] | several | - | - | -
MAR08998: Transport of Ubiquinone into Mitochondria | ubiquinone [cytosol] <=> ubiquinone [mitochondria] | several | - | - | -
MAR08999: Transport of 3- (4-Hydroxyphenyl)Pyruvate | 4-hydroxyphenylpyruvate [extracellular] <=> 4-hydroxyphenylpyruvate [cytosol] | several | - | - | -
MAR06781 | 4-hydroxyphenylpyruvate [cytosol] + H+ [cytosol] <=> 4-hydroxyphenylpyruvate [mitochondria] + H+ [mitochondria] | several | - | - | -
MAR09000: Transport of 3-Methyl-2-Oxobutanoate | 3-methyl-2-oxobutyrate [extracellular] <=> 3-methyl-2-oxobutyrate [cytosol] | several | - | - | -
MAR03746 | 3-methyl-2-oxobutyrate [cytosol] => 3-methyl-2-oxobutyrate [mitochondria] | several | - | - | - Closed in the default model.
MAR00045: 3-Methyl-2-Oxobutanoate Mitochondrial Transport via Proton Symport | 3-methyl-2-oxobutyrate [cytosol] + H+ [cytosol] => 3-methyl-2-oxobutyrate [mitochondria] + H+ [mitochondria] | several | - | - | 8428987 Closed in the default model.
MAR09001: Transport of 3-Methyl-2-Oxopentanoate | 2-oxo-3-methylvalerate [extracellular] <=> 2-oxo-3-methylvalerate [cytosol] | several | - | - | -
MAR08093 | 2-oxo-3-methylvalerate [cytosol] + H+ [cytosol] => 2-oxo-3-methylvalerate [mitochondria] + H+ [mitochondria] | several | - | - | - Closed in the default model.
MAR09003: Transport of 4-Methyl-2-Oxopentanoate | 4-methyl-2-oxopentanoate [extracellular] <=> 4-methyl-2-oxopentanoate [cytosol] | several | - | - | -
MAR08099 | 4-methyl-2-oxopentanoate [cytosol] + H+ [cytosol] => 4-methyl-2-oxopentanoate [mitochondria] + H+ [mitochondria] | several | - | - | -
MAR09004: Transport of 5-S-Methyl-5-Thioadenosine | 5-methylthioadenosine [extracellular] => 5-methylthioadenosine [cytosol] | several | - | - | - Closed in the default model.
MAR09005: Transport of 5-Oxoprolinate | 2 Na+ [extracellular] + 5-oxoproline [extracellular] <=> 5-oxoproline [cytosol] + 2 Na+ [cytosol] | several | - | - | -
MAR09006: Transport of S-Adenosyl-L-Homocysteine | SAH [extracellular] => SAH [cytosol] | several | - | - | - Closed in the default model.
MAR09007: Transport of 5-Amino-1- (5-Phospho-D-Ribosyl)Imidazole-4-Carboxamide | AICAR [extracellular] <=> AICAR [cytosol] | several | 1.1.1.44 | - | -
MAR09008: Transport of Anthranilate | anthranilate [extracellular] <=> anthranilate [cytosol] | several | - | - | -
MAR09009: Transport of N-Carbamoyl-L-Aspartate | N-carbamoyl-L-aspartate [extracellular] => N-carbamoyl-L-aspartate [cytosol] | several | - | - | - Closed in the default model.
MAR09060: Transport of Glyceraldehyde | Na+ [extracellular] + glyceraldehyde [extracellular] <=> glyceraldehyde [cytosol] + Na+ [cytosol] | several | - | - | -
MAR09274: Transport of L-Kynurenine | kynurenine [extracellular] => kynurenine [cytosol] | several | - | SLC43A1 or SLC43A2 | - Closed in the default model.
MAR09526: Transport of 3-Ureidopropionate | H+ [extracellular] + 3-ureidopropionate [extracellular] => 3-ureidopropionate [cytosol] + H+ [cytosol] | several | - | - | - Closed in the default model.
MAR09533: Transport of 3-Ureidopropionate | 3-ureidopropionate [extracellular] => 3-ureidopropionate [cytosol] | several | - | - | - Closed in the default model.
MAR09723: Transport of 3-Hydroxyanthranilate | 3-hydroxyanthranilate [extracellular] <=> 3-hydroxyanthranilate [cytosol] | several | - | - | -
MAR09820: Transport of 2-Phospho-D-Glycerate | 2-phospho-D-glycerate [extracellular] <=> 2-phospho-D-glycerate [cytosol] | several | - | - | -
MAR09822: Transport of Choline Phosphate | phosphocholine [extracellular] <=> phosphocholine [cytosol] | several | - | - | -
MAR08244 | phosphocholine [cytosol] => phosphocholine [lysosome] | several | - | - | - Closed in the default model.
MAR08243 | phosphocholine [cytosol] => phosphocholine [Golgi apparatus] | several | - | - | - Closed in the default model.
MAR12097: Choline Phosphate Intracellular Transport | phosphocholine [cytosol] => phosphocholine [nucleus] | several | - | - | - Closed in the default model.
MAR09823: Transport of Cystine | L-cystathionine [extracellular] <=> L-cystathionine [cytosol] | several | - | - | -
MAR09824: Transport of dCMP | dCMP [extracellular] <=> dCMP [cytosol] | several | - | - | -
MAR09825: Transport of Dihydroxyacetone Phosphate | DHAP [extracellular] => DHAP [cytosol] | several | - | - | - Closed in the default model.
MAR09826: Transport of Dimethylglycine | dimethylglycine [extracellular] <=> dimethylglycine [cytosol] | several | - | - | -
MAR08438 | dimethylglycine [cytosol] => dimethylglycine [mitochondria] | several | - | - | - Closed in the default model.
MAR09828: Transport of Fumarate | fumarate [extracellular] <=> fumarate [cytosol] | several | - | - | -
MAR03971 | fumarate [cytosol] + Pi [mitochondria] => fumarate [mitochondria] + Pi [cytosol] | several | - | SLC25A10 | - Closed in the default model.
MAR06521 | fumarate [cytosol] + thiosulfate [mitochondria] => fumarate [mitochondria] + thiosulfate [cytosol] | several | - | SLC25A10 | - Closed in the default model.
MAR08741 | fumarate [cytosol] + sulfite [mitochondria] => fumarate [mitochondria] + sulfite [cytosol] | several | - | SLC25A10 | - Closed in the default model.
MAR08742 | fumarate [cytosol] + sulfate [mitochondria] => fumarate [mitochondria] + sulfate [cytosol] | several | - | SLC25A10 | - Closed in the default model.
MAR09829: Transport of Glycerophosphocholine | sn-glycerol-3-PC [extracellular] <=> sn-glycerol-3-PC [cytosol] | several | - | - | -
MAR09830: Transport of D-Glucuronate | glucuronate [extracellular] <=> glucuronate [cytosol] | several | - | - | -
MAR08887 | glucuronate [cytosol] + H+ [cytosol] <=> glucuronate [lysosome] + H+ [lysosome] | several | - | SLC17A5 | -
MAR08886 | glucuronate [cytosol] => glucuronate [endoplasmic reticulum] | several | - | - | - Closed in the default model.
MAR09833: Transport of Xanthine | xanthine [extracellular] <=> xanthine [cytosol] | several | - | - | -
MAR04647 | xanthine [cytosol] => xanthine [peroxisome] | several | - | - | - Closed in the default model.
MAR09834: Transport of XMP | xanthosine-5-phosphate [extracellular] => xanthosine-5-phosphate [cytosol] | several | - | - | - Closed in the default model.
MAR09835: Transport of Xanthosine | xanthosine [extracellular] <=> xanthosine [cytosol] | several | - | - | -
MAR09836: Transport of 3-Phospho-D-Glycerate | 3-phospho-D-glycerate [extracellular] <=> 3-phospho-D-glycerate [cytosol] | several | - | - | -
MAR04367 | 3-phospho-D-glycerate [cytosol] <=> 3-phospho-D-glycerate [mitochondria] | several | - | - | 4358819
MAR09837: Transport of UDP-Glucuronate | UDP-glucuronate [extracellular] <=> UDP-glucuronate [cytosol] | several | - | - | -
MAR07568 | UDP-glucuronate [cytosol] + UDP-N-acetylglucosamine [cytosol] => 2 H+ [cytosol] + hyaluronan biosynthesis, precursor 1 [extracellular] + 2 UDP [cytosol] | several | 2.4.1.212 | HAS3 or HAS1 or HAS2 | - Closed in the default model.
MAR07569 | hyaluronan biosynthesis, precursor 1 [extracellular] + UDP-glucuronate [cytosol] + UDP-N-acetylglucosamine [cytosol] => 2 H+ [cytosol] + hyaluronate [extracellular] + 2 UDP [cytosol] | several | 2.4.1.212 | HAS3 or HAS1 or HAS2 | - Closed in the default model.
MAR07570 | hyaluronate [extracellular] => hyaluronate [lysosome] | several | - | - | -
MAR04123 | UDP-glucuronate [cytosol] => UDP-glucuronate [endoplasmic reticulum] | several | - | - | 16611737, 18307097 Closed in the default model.
MAR09838: Transport of IMP | IMP [extracellular] <=> IMP [cytosol] | several | - | - | -
MAR09839: Transport of Glycerophosphoric Acid | sn-glycerol-3-phosphate [extracellular] <=> sn-glycerol-3-phosphate [cytosol] | several | - | - | -
MAR06389 | Pi [mitochondria] + sn-glycerol-3-phosphate [cytosol] => Pi [cytosol] + sn-glycerol-3-phosphate [mitochondria] | several | - | SLC37A1 | 12811562
MAR08891 | sn-glycerol-3-phosphate [cytosol] => sn-glycerol-3-phosphate [mitochondria] | several | - | - | - Closed in the default model.
MAR05414 | sn-glycerol-3-phosphate [cytosol] => sn-glycerol-3-phosphate [peroxisome] | several | - | - | 17045662 Closed in the default model.
MAR09840: Transport of Nicotinate D-Ribonucleotide | nicotinate ribonucleotide [extracellular] => nicotinate ribonucleotide [cytosol] | several | - | - | - Closed in the default model.
MAR04275 | nicotinate ribonucleotide [cytosol] => nicotinate ribonucleotide [nucleus] | several | - | - | - Closed in the default model.
MAR09841: Transport of Orotidylic Acid | orotidine-5-phosphate [extracellular] => orotidine-5-phosphate [cytosol] | several | - | - | - Closed in the default model.
MAR09899: Heme Transport by ABCg2 | ATP [cytosol] + H2O [cytosol] + heme [cytosol] => ADP [cytosol] + H+ [cytosol] + heme [extracellular] + Pi [cytosol] | several | - | ABCG2 | - Closed in the default model.
MAR09911: Transport of L-Arginosuccinic Acid | argininosuccinate [cytosol] => argininosuccinate [extracellular] | several | - | - | -
MAR09929: Transport of Azelaic Acid (C08261, Azelate), Extracellular | azelaic acid [cytosol] <=> azelaic acid [extracellular] | several | - | - | -
MAR09955: Secretion of 3-Methyl-Thio-Propionate | 3-Methyl-Thio-Propionate [cytosol] => 3-Methyl-Thio-Propionate [extracellular] | several | 3.1.1.3 | - | 3899101, 3085650, 1770796, 3689352 Closed in the default model.
MAR09958: Formation of Glycerol-3-Phosphate | Glycerol 2-Phosphate => sn-glycerol-3-phosphate | cytosol | 3.1.1.4 | - | 182119, 3829393 Closed in the default model.
MAR09960: Transport of Phenyl Lactate | H+ [cytosol] + Phenyllactate [cytosol] => H+ [extracellular] + Phenyllactate [extracellular] | several | 3.1.1.4 | - | - Closed in the default model.
MAR09965: Transport of 21-Hydroxypregnenolone, Active Transport | 21-hydroxypregnenolone [cytosol] + ATP [cytosol] + H2O [cytosol] => ADP [cytosol] + H+ [cytosol] + Pi [cytosol] + 21-hydroxypregnenolone [extracellular] | several | 3.1.1.4 | - | - Closed in the default model.
MAR09966: Transport of 21-Hydroxypregnenolone, Diffusion | 21-hydroxypregnenolone [cytosol] <=> 21-hydroxypregnenolone [extracellular] | several | 3.1.1.4 | - | -
MAR09968: Transport of 3- (4-Hydroxyphenyl)Lactate | 4-hydroxyphenyllactate [cytosol] + H+ [cytosol] <=> H+ [extracellular] + 4-hydroxyphenyllactate [extracellular] | several | 3.1.1.4 | - | -
MAR09970: Transport of 3- (3-Hydroxy-Phenyl)Propionate Hydroxy Derivative Glucuronide into Urine | 3-(3-Hydroxy-Phenyl)Propionate Hydroxy Derivative Glucuronide [cytosol] <=> 3-(3-Hydroxy-Phenyl)Propionate Hydroxy Derivative Glucuronide [extracellular] | several | 3.1.1.4 | - | 11375750
MAR09972: Transpot of 3-Hydroxypropionate | hydracrylate [cytosol] <=> hydracrylate [extracellular] | several | 3.1.1.4 | - | -
MAR09976: Transport of 3-Methoxytyramine, Diffusion | 3-methoxytyramine [cytosol] => 3-methoxytyramine [extracellular] | several | 3.1.1.4 | - | - Closed in the default model.
MAR09977: Transport of 3-Ureidoisobutyrate, Diffusion | 3-ureidoisobutyrate [cytosol] <=> 3-ureidoisobutyrate [extracellular] | several | 3.1.1.4 | - | -
MAR09978: Diffusion of 4-Acetamidobutanoate | 4-acetamidobutanoate [extracellular] <=> 4-acetamidobutanoate [cytosol] | several | 3.1.1.4 | - | -
MAR09979: Transport of 4- (Trimethylammonio)Butanoate, Sodium Symport | gamma-butyrobetaine [cytosol] + Na+ [cytosol] => Na+ [extracellular] + gamma-butyrobetaine [extracellular] | several | 3.1.1.4 | - | - Closed in the default model.
MAR09980: Transport of 4- (Trimethylammonio)Butanoate, Proton Symport | gamma-butyrobetaine [cytosol] + H+ [cytosol] <=> H+ [extracellular] + gamma-butyrobetaine [extracellular] | several | 3.1.1.4 | - | -
MAR09983: Transport of 5, 6-Dihydrouracil, Sodium Symport | 5,6-Dihydrouracil [cytosol] + Na+ [cytosol] <=> Na+ [extracellular] + 5,6-Dihydrouracil [extracellular] | several | 3.1.1.4 | - | -
MAR09984: Transport of 5, 6-Dihydrouracil, Diffusion | 5,6-Dihydrouracil [cytosol] => 5,6-Dihydrouracil [extracellular] | several | 3.1.1.4 | - | - Closed in the default model.
MAR09986: Transport of 5(S)-HPETE, Active Transport | 5(S)-HPETE [cytosol] + ATP [cytosol] + H2O [cytosol] => ADP [cytosol] + H+ [cytosol] + Pi [cytosol] + 5(S)-HPETE [extracellular] | several | 3.1.1.4 | - | 9831619, 5555776, 23104810 Closed in the default model.
MAR09987: Transport of 5(S)-HPETE, Diffusion | 5(S)-HPETE [cytosol] => 5(S)-HPETE [extracellular] | several | 3.1.1.4 | - | - Closed in the default model.
MAR09990: D-Arabitol Transport via Diffusion | D-Arabitol [extracellular] <=> D-Arabitol [cytosol] | several | 3.1.1.4 | - | -
MAR09991: D-Arabitol Transport in via Proton Symporter | H+ [extracellular] + D-Arabitol [extracellular] => H+ [cytosol] + D-Arabitol [cytosol] | several | 3.1.1.4 | - | - Closed in the default model.
MAR09993: Transport of N-Acetyl-L-Glutamate, Diffusion | N-acetyl-L-glutamate [cytosol] => N-acetyl-L-glutamate [extracellular] | several | 3.1.1.4 | - | - Closed in the default model.
MAR09994: Intra-Cellular Transport of Acetyl-Glycine | Acetyl-Glycine [mitochondria] <=> Acetyl-Glycine [cytosol] | several | 3.1.1.4 | - | 24816252
MAR09995: Extracellular Transport of Acetyl-Glycine | Acetyl-Glycine [cytosol] <=> Acetyl-Glycine [extracellular] | several | 3.1.1.4 | - | 24816252
MAR09997: Intracellular Transport of Acetyl-Lysine | Acetyl-L-Lysine [mitochondria] => Acetyl-L-Lysine [cytosol] | several | 3.1.1.4 | - | - Closed in the default model.
MAR09996: Transport of Acetyl-Lysine, Extracellular | Acetyl-L-Lysine [cytosol] => Acetyl-L-Lysine [extracellular] | several | 3.1.1.4 | - | - Closed in the default model.
MAR09998: Diffusion of N(2)-Acetyl-L-Ornithine | N-acetylornithine [cytosol] <=> N-acetylornithine [extracellular] | several | 3.1.1.4 | - | -
MAR09999: Intra-Cellular Transport of Acetyl-Threonine | Acetyl-Threonine [mitochondria] => Acetyl-Threonine [cytosol] | several | 3.1.1.4 | - | 24816252 Closed in the default model.
MAR10000: Extracellular Transport of Acetyl-Threonine | Acetyl-Threonine [cytosol] => Acetyl-Threonine [extracellular] | several | 3.1.1.4 | - | 24816252 Closed in the default model.
MAR10001: Transport of Adipic Acid, Diffusion | Adipic Acid [cytosol] <=> Adipic Acid [extracellular] | several | 3.1.1.4 | - | 20086080, 16829065, 19801636, 10446294
MAR10002: Secretion of 2-Hydroxyadipic Acid | 2-Hydroxyadipic Acid [cytosol] => 2-Hydroxyadipic Acid [extracellular] | several | 3.1.1.4 | - | - Closed in the default model.
MAR10003: Transport of Allantoin | allantoin [cytosol] <=> allantoin [extracellular] | several | 3.1.1.4 | - | -
MAR10004: Transport of S-Adenosyl-L-Methionine, Paracellular Transport | SAM [cytosol] <=> SAM [extracellular] | several | 3.1.1.4 | - | 15901349
MAR10005: Secretion of 19-Hydroxyandrost-4-Ene-3, 17-Dione | 19-Hydroxyandrost-4-Ene-3,17-Dione [cytosol] => 19-Hydroxyandrost-4-Ene-3,17-Dione [extracellular] | several | 3.1.2.2 | - | - Closed in the default model.
MAR10006: Transport of Biliverdin | biliverdin [cytosol] + Na+ [cytosol] => Na+ [extracellular] + biliverdin [extracellular] | several | 3.1.2.2 | - | - Closed in the default model.
MAR10007: (S)-2-Aminobutanoate | (S)-2-aminobutanoate [cytosol] <=> (S)-2-aminobutanoate [extracellular] | several | 3.1.2.2 | - | -
MAR10008: Transport of N-Acetylmethionine, Extracellular | Na+ [cytosol] + N-acetylmethionine [cytosol] => Na+ [extracellular] + N-acetylmethionine [extracellular] | several | 3.1.4.2 | SLC13A3 | 15337171, 21554324 Closed in the default model.
MAR10009: Transport of N-Acetylmethionine, Intracellular | N-acetylmethionine [cytosol] => N-acetylmethionine [mitochondria] | several | 3.5.1.17 | - | 15337171, 21554324 Closed in the default model.
MAR10012: Transport of Lithocholate, Intracellular | lithocholate [endoplasmic reticulum] => lithocholate [cytosol] | several | - | - | - Closed in the default model.
MAR10014: Transport of Deoxycholate | 3alpha,12alpha-dihydroxy-5beta-cholanate [cytosol] + ATP [cytosol] + H2O [cytosol] => ADP [cytosol] + H+ [cytosol] + Pi [cytosol] + 3alpha,12alpha-dihydroxy-5beta-cholanate [extracellular] | several | - | ABCB11 or ABCC3 or ABCC11 | - Closed in the default model.
MAR10016: Transport of 13(S)-HPODE, Active | 13(S)-HPODE [cytosol] + ATP [cytosol] + H2O [cytosol] => ADP [cytosol] + H+ [cytosol] + Pi [cytosol] + 13(S)-HPODE [extracellular] | several | - | - | 9831619, 5555776, 23104810 Closed in the default model.
MAR10017: Transport of 13(S)-HPODE, Diffusion | 13(S)-HPODE [cytosol] <=> 13(S)-HPODE [extracellular] | several | - | - | -
MAR10018: Transport of 5(S)-HETE, Active Transport | 5(S)-HETE [cytosol] + ATP [cytosol] + H2O [cytosol] => ADP [cytosol] + H+ [cytosol] + Pi [cytosol] + 5(S)-HETE [extracellular] | several | - | - | 9831619, 5555776, 23104810 Closed in the default model.
MAR10019: Transport of 5(S)-HETE, Diffusion | 5(S)-HETE [cytosol] <=> 5(S)-HETE [extracellular] | several | - | - | -
MAR10020: Transport of Taurodeoxycholate | ATP [cytosol] + H2O [cytosol] + taurodeoxycholate [cytosol] => ADP [cytosol] + H+ [cytosol] + Pi [cytosol] + taurodeoxycholate [extracellular] | several | - | ABCB11 or ABCC3 or ABCC11 | - Closed in the default model.
MAR10032: Transport of Prostaglandin A2, Intracellular | prostaglandin A2 [mitochondria] => prostaglandin A2 [cytosol] | several | - | - | - Closed in the default model.
MAR10135: Transport of Prostaglandin J2, Diffusion | prostaglandin J2 [cytosol] => prostaglandin J2 [extracellular] | several | - | - | - Closed in the default model.
MAR10136: Transport of Lipoxin A4, Proton Symport | H+ [cytosol] + lipoxin A4 [cytosol] <=> H+ [extracellular] + lipoxin A4 [extracellular] | several | - | - | 7810593
MAR10137: Transport of Lipoxin B4, Proton Symport | H+ [cytosol] + lipoxin B4 [cytosol] => H+ [extracellular] + lipoxin B4 [extracellular] | several | - | - | 7810593 Closed in the default model.
MAR10140: Transport of Anandamide, Diffusion | anandamide [cytosol] <=> anandamide [extracellular] | several | - | - | 15979096, 15930521
MAR10141: Transport of 5, 6-EET, Active Transport | 5,6-EET [cytosol] + ATP [cytosol] + H2O [cytosol] => ADP [cytosol] + H+ [cytosol] + Pi [cytosol] + 5,6-EET [extracellular] | several | - | - | 9831619, 5555776, 23104810 Closed in the default model.
MAR10142: Transport of 5, 6-EET, Diffusion | 5,6-EET [cytosol] <=> 5,6-EET [extracellular] | several | - | - | -
MAR10143: Transport of 8, 9-EET, Diffusion | 8,9-EET [cytosol] <=> 8,9-EET [extracellular] | several | - | - | -
MAR10144: Transport of 8, 9-EET, Active Transport | 8,9-EET [cytosol] + ATP [cytosol] + H2O [cytosol] => ADP [cytosol] + H+ [cytosol] + Pi [cytosol] + 8,9-EET [extracellular] | several | - | - | 9831619, 5555776, 23104810 Closed in the default model.
MAR10148: Transport of 9 (10)-Epome, Active Transport | 9(10)-EpOME [cytosol] + ATP [cytosol] + H2O [cytosol] => ADP [cytosol] + H+ [cytosol] + Pi [cytosol] + 9(10)-EpOME [extracellular] | several | - | - | 9831619, 5555776, 23104810 Closed in the default model.
MAR10149: Transport of 9 (10)-Epome, Diffusion | 9(10)-EpOME [cytosol] <=> 9(10)-EpOME [extracellular] | several | - | - | -
MAR10150: Transport of 12 (13)-Epome, FATP | 12(13)-EpOME [cytosol] + ATP [cytosol] + H2O [cytosol] => ADP [cytosol] + H+ [cytosol] + Pi [cytosol] + 12(13)-EpOME [extracellular] | several | - | - | 9831619, 5555776, 23104810 Closed in the default model.
MAR10151: Transport of 12 (13)-Epome, Diffusion | 12(13)-EpOME [cytosol] <=> 12(13)-EpOME [extracellular] | several | - | - | -
MAR10153: Transport of 6-Oxo-Prostaglandin F1Alpha, Intracellular | 6-oxo-prostaglandin F1alpha [endoplasmic reticulum] <=> 6-oxo-prostaglandin F1alpha [cytosol] | several | - | - | -
MAR10155: Transport of 5Beta-Cholestane-3Alpha, 7Alpha, 12Alpha, 24S, 25-Pentol, Active Transport | ATP [cytosol] + H2O [cytosol] + 5beta-cholestane-3alpha,7alpha,12alpha,24s,25-pentol [cytosol] => ADP [cytosol] + H+ [cytosol] + Pi [cytosol] + 5beta-cholestane-3alpha,7alpha,12alpha,24s,25-pentol [extracellular] | several | - | ABCB11 or ABCC3 or ABCC11 | - Closed in the default model.
MAR10157: Active Transport of 8-Dehydrocholesterol | ATP [cytosol] + H2O [cytosol] + 8-Dehydrocholesterol [cytosol] => ADP [cytosol] + H+ [cytosol] + Pi [cytosol] + 8-Dehydrocholesterol [extracellular] | several | - | - | - Closed in the default model.
MAR10158: Transport of 8-Dehydrocholesterol, Diffusion | 8-Dehydrocholesterol [cytosol] => 8-Dehydrocholesterol [extracellular] | several | - | - | - Closed in the default model.
MAR10159: Transport of Acetyl-Alanine | N-acetyl-L-alanine [cytosol] => N-acetyl-L-alanine [extracellular] | several | - | - | - Closed in the default model.
MAR10160: Transport of N-Acetyl-L-Asparagine | N-acetyl-L-asparagine [cytosol] => N-acetyl-L-asparagine [extracellular] | several | - | - | - Closed in the default model.
MAR10161: Transport for Beta-Hydroxy-Beta-Methylbutyrate | beta-hydroxy-beta-methylbutyrate [cytosol] <=> beta-hydroxy-beta-methylbutyrate [extracellular] | several | - | - | -
MAR10163: Transport of 6-Trans-Leukotriene B4, Active Transport | 6-trans-LTB4 [cytosol] + ATP [cytosol] + H2O [cytosol] => ADP [cytosol] + H+ [cytosol] + Pi [cytosol] + 6-trans-LTB4 [extracellular] | several | - | - | 7966417
MAR10166: Transport of Cis, Cis-11, 14-Eicosadienoyl Coenzyme A, Active Transport | ATP [cytosol] + H2O [cytosol] + Cis,Cis-11,14-Eicosadienoic Acid [cytosol] => ADP [cytosol] + H+ [cytosol] + Pi [cytosol] + Cis,Cis-11,14-Eicosadienoic Acid [extracellular] | several | - | - | 24653705, 9831619, 5555776, 23104810 Closed in the default model.
MAR10167: Transport of Cis, Cis-11, 14-Eicosadienoyl Coenzyme A, Diffusion | Cis,Cis-11,14-Eicosadienoic Acid [cytosol] <=> Cis,Cis-11,14-Eicosadienoic Acid [extracellular] | several | - | - | -
MAR10169: Transport of Androsterone Sulfate | androsterone sulfate [cytosol] <=> androsterone sulfate [extracellular] | several | - | - | 20649839, 16317684
MAR10170: Transport of 5, 12, 20-Trihete, Active Transport | 5,12,20-TriHETE [cytosol] + ATP [cytosol] + H2O [cytosol] => ADP [cytosol] + H+ [cytosol] + Pi [cytosol] + 5,12,20-TriHETE [extracellular] | several | - | - | 7966417 Closed in the default model.
MAR10172: Transport of Leukotriene B5, Active Transport | ATP [cytosol] + H2O [cytosol] + leukotriene B5 [cytosol] => ADP [cytosol] + H+ [cytosol] + Pi [cytosol] + leukotriene B5 [extracellular] | several | - | - | 7966417
MAR10175: Intracellular Transport of Cortisone | cortisone [endoplasmic reticulum] => cortisone [cytosol] | several | - | - | 20649839, 16317684 Closed in the default model.
MAR10174: Extracellular Transport of Cortisone | cortisone [cytosol] <=> cortisone [extracellular] | several | - | - | 20649839, 16317684
MAR10176: Transport of Dodecanedioic Acid by FATP | ATP [cytosol] + H2O [cytosol] + Dodecanedioic Acid [cytosol] => ADP [cytosol] + H+ [cytosol] + Pi [cytosol] + Dodecanedioic Acid [extracellular] | several | - | - | 24653705, 9831619, 5555776, 23104810 Closed in the default model.
MAR10177: Transport of Dodecanedioic Acid by Diffusion | Dodecanedioic Acid [cytosol] <=> Dodecanedioic Acid [extracellular] | several | - | - | -
MAR10355: Transport of N-Formimidoyl-L-Glutamate | N-formimino-L-glutamate [cytosol] => N-formimino-L-glutamate [extracellular] | several | - | - | - Closed in the default model.
MAR10356: Transport of Galactitol | galactitol [cytosol] <=> galactitol [extracellular] | several | - | - | -
MAR10359: Transport of Glycerol-2-Phosphate | 2 H+ [cytosol] + Glycerol 2-Phosphate [cytosol] => 2 H+ [extracellular] + Glycerol 2-Phosphate [extracellular] | several | - | - | - Closed in the default model.
MAR10366: Transport of Methylmalonate, Antiport with Phsophate | methylmalonate [cytosol] + Pi [extracellular] => Pi [cytosol] + methylmalonate [extracellular] | several | - | - | 18213522 Closed in the default model.
MAR10368: Transport of Hexadecanediocacid by FATP | ATP [cytosol] + H2O [cytosol] + Hexadecanediocacid [cytosol] => ADP [cytosol] + H+ [cytosol] + Pi [cytosol] + Hexadecanediocacid [extracellular] | several | - | - | 24653705, 9831619, 5555776, 23104810 Closed in the default model.
MAR10369: Transport of Hexadecanediocacid by Diffusion | Hexadecanediocacid [cytosol] <=> Hexadecanediocacid [extracellular] | several | - | - | 10331655, 11478366
MAR10370: Transport of Homogentisate | homogentisate [cytosol] <=> homogentisate [extracellular] | several | - | - | -
MAR10372: Transport of Homocitrulline | Homocitrulline [cytosol] <=> Homocitrulline [extracellular] | several | - | - | -
MAR10373: 3- (3-Hydroxyphenyl)Propionate Transport via Proton Symport, Reversible into Caco 2 Cells | H+ [extracellular] + 3-(3-Hydroxy-Phenyl)Propionate [extracellular] <=> H+ [cytosol] + 3-(3-Hydroxy-Phenyl)Propionate [cytosol] | several | - | - | 15479001, 12663291, 12739169
MAR10376: Transport of Hexanoate, Peroxisome | hexanoyl-CoA [peroxisome] => hexanoyl-CoA [cytosol] | several | - | - | - Closed in the default model.
MAR00169 | hexanoyl-CoA [cytosol] <=> hexanoyl-CoA [mitochondria] | several | - | DBI | -
MAR10375: Transport of Hexanoate, Cytosol | hexanoyl-CoA [cytosol] <=> hexanoyl-CoA [extracellular] | several | - | - | -
MAR10380: Transport of W-Carboxy Leukotriene B4, Active Transport | 20-COOH-LTB4 [cytosol] + ATP [cytosol] + H2O [cytosol] => ADP [cytosol] + H+ [cytosol] + Pi [cytosol] + 20-COOH-LTB4 [extracellular] | several | - | - | 7966417 Closed in the default model.
MAR10382: Transport of W-Hydroxyl Leukotriene B4, Intracellular Transport | 20-OH-LTB4 [endoplasmic reticulum] + ATP [endoplasmic reticulum] + H2O [endoplasmic reticulum] => 20-OH-LTB4 [cytosol] + ADP [endoplasmic reticulum] + H+ [endoplasmic reticulum] + Pi [endoplasmic reticulum] | several | - | - | 7966417 Closed in the default model.
MAR10381: Transport of W-Hydroxyl Leukotriene B4, Active Transport | 20-OH-LTB4 [cytosol] + ATP [cytosol] + H2O [cytosol] => ADP [cytosol] + H+ [cytosol] + Pi [cytosol] + 20-OH-LTB4 [extracellular] | several | - | - | 7966417 Closed in the default model.
MAR10384: Transport of L-Pipecolic Acid by Sodium Symport, Extracellular | Na+ [cytosol] + L-pipecolate [cytosol] <=> Na+ [extracellular] + L-pipecolate [extracellular] | several | - | - | 7464982
MAR10385: Transport of L-Pipecolic Acid by Sodium Symport, Intracellular | Na+ [cytosol] + L-pipecolate [cytosol] <=> L-pipecolate [peroxisome] + Na+ [peroxisome] | several | - | - | 7464982
MAR10386: Transport of Lathosterol, Energy Dependant | ATP [cytosol] + H2O [cytosol] + lathosterol [cytosol] => ADP [cytosol] + H+ [cytosol] + Pi [cytosol] + lathosterol [extracellular] | several | - | - | - Closed in the default model.